A KEGG organism pathway
Organism: Salmonella enterica subsp. arizonae (Prokaryotes > Bacteria > Enterobacteria > Salmonella)
Genes are placed on KEGG's reference pathway by orthology. The organism may not use every step.

[Genes]
* SARI_00042: hypothetical protein [K03555]
* SARI_03272: hypothetical protein [K03572]
* SARI_04654: hypothetical protein [K03573]
* SARI_03706: hypothetical protein [K03657; EC 5.6.2.4]
* SARI_00818: hypothetical protein [K01141; EC 3.1.11.1]
* SARI_00364: hypothetical protein [K03601; EC 3.1.11.6]
* SARI_02503: hypothetical protein [K03602; EC 3.1.11.6]
* SARI_01068: hypothetical protein [K10857; EC 3.1.11.-]
* SARI_04608: hypothetical protein [K07462; EC 3.1.-.-]
* SARI_03423: hypothetical protein [K03111]
* SARI_02771: hypothetical protein [K02337; EC 2.7.7.7]
* SARI_03808: hypothetical protein [K02338; EC 2.7.7.7]
* SARI_02286: hypothetical protein [K02340; EC 2.7.7.7]
* SARI_01791: hypothetical protein [K02341; EC 2.7.7.7]
* SARI_02738: hypothetical protein [K02342; EC 2.7.7.7]
* SARI_01070: hypothetical protein [K02345; EC 2.7.7.7]
* SARI_03167: hypothetical protein [K02339; EC 2.7.7.7]
* SARI_00461: hypothetical protein [K01972; EC 6.5.1.2]
* SARI_03901: hypothetical protein [K01972; EC 6.5.1.2]
* SARI_04131: hypothetical protein [K06223; EC 2.1.1.72]

The pathway described above: Mismatch repair - Salmonella enterica subsp. arizonae
KEGG pathway ses03430
Class: Genetic Information Processing > Replication and repair
